One subsystem of KBase model GCF_000287335.1, a genome-scale metabolic model of secondary endosymbiont of Ctenarytaina eucalypti: 6 reactions and 4 genes.
The model file names no subsystems; reactions are grouped by the subsystem or pathway that their identifiers have in BiGG, VMH, KEGG or MetaCyc, so a group may be only a fragment of its pathway.

reaction | equation | compartment | EC | gene rule | PMID
acetyl-CoA:L-serine O-acetyltransferase | Acetyl-CoA + L-Serine → CoA + O-Acetyl-L-serine | cytosol | 2.3.1.30 | A359_RS00930 | -
O3-acetyl-L-serine:hydrogen-sulfide 2-amino-2-carboxyethyltransferase | H2S + O-Acetyl-L-serine → Acetate + L-Cysteine | cytosol | 2.5.1.47, 2.5.1.65 | A359_RS03015 | -
Methylthioadenosine methylthioribohydrolase | H2O + 5-Methylthioadenosine ⇌ Adenine + 5-Methylthio-D-ribose | cytosol | 3.2.2.16, 3.2.2.9 | A359_RS01620 | -
S-Adenosyl-L-homocysteine homocysteinylribohydrolase | H2O + S-Adenosyl-homocysteine ⇌ Adenine + S-Ribosylhomocysteine | cytosol | 3.2.2.9 | A359_RS01620 | -
5-Methyltetrahydrofolate:L-homocysteine S-methyltransferase | Homocysteine + 5-Methyltetrahydrofolate → L-Methionine + Tetrahydrofolate | cytosol | 2.1.1.13 | - | -
ATP:L-methionine S-adenosyltransferase | H2O + ATP + L-Methionine → Phosphate + PPi + S-Adenosyl-L-methionine + H+ | cytosol | 2.5.1.6 | A359_RS01625 | -

Subsystem: Cysteine and methionine metabolism